One subsystem of Model Exported from COBRA Toolbox (emilpaulitz/PCM), a genome-scale metabolic model of an organism or community that the file does not name: 6 reactions and 2 genes.

reaction | equation | compartment | EC | gene rule | PMID
L-aspartate:oxygen oxidoreductase | O2, oxygen + Aspartate => Hydrogen peroxide + iminoaspartate | chloroplast | 1.4.3.16 | ATAre_2_5G22490 | -
Quinolinate synthase | glycerone phosphate + iminoaspartate => 2 H2O, water + Orthophosphate + H+, proton + quinolinate | chloroplast | 2.5.1.72 | ATAre_2_5G48720 | -
deamido-NAD+:L-glutamine amido-ligase (AMP-forming) | H2O, water + Adenosine 5-triphosphate + Glutamine + Deamino-NAD+ => NAD+ + Diphosphate, Pyrophosphate + Adenosine 5-monophosphate + Glutamate + H+, proton | chloroplast | 6.3.5.1 | - | -
quinolinic acid phosphoribosyltransferase | 2 H+, proton + 5-Phosphoribosyl 1-pyrophosphate + quinolinate => CO2, carbon dioxide + Diphosphate, Pyrophosphate + Nicotinic acid ribonucleotide | chloroplast | 2.4.2.19 | - | -
ATP:nicotinamide-nucleotide adenylyltransferase | Adenosine 5-triphosphate + H+, proton + Nicotinic acid ribonucleotide => Diphosphate, Pyrophosphate + Deamino-NAD+ | chloroplast | 2.7.7.1, 2.7.7.18 | - | -
deamido-NAD+:ammonia ligase (AMP-forming) | Adenosine 5-triphosphate + Ammonia + Deamino-NAD+ => NAD+ + Diphosphate, Pyrophosphate + Adenosine 5-monophosphate + H+, proton | chloroplast | 6.3.1.5, 6.3.5.1 | - | -

Genes: ATAre_2_5G22490, ATAre_2_5G48720

Subsystem: MetaCyc:NAD de novo biosynthesis I